TCA cycle in an organism or community that the file does not name
Subsystem of SRR9206471.asm1 (Gibbons-Lab/2021_microbiome_course_data), a genome-scale metabolic model of an organism or community that the file does not name. It holds 4 reactions and 10 genes.
The model file names no subsystems; reactions are grouped by the subsystem or pathway that their identifiers have in BiGG, VMH, KEGG or MetaCyc, so a group may be only a fragment of its pathway.

- Fumarate + Menaquinol 6 => Menaquinone 6 + Succinate in the cytosol. FRD5 (EC 1.3.99.1), encoded by k141_72_27.
- 2-Oxoglutarate + CoA + Oxidized ferredoxin => H+ + CO2 + Reduced ferredoxin + Succinyl-CoA in the cytosol. 2-oxoglutarate synthase (rev) (EC 1.2.7.3), encoded by k141_78_120 and k141_78_121.
- ATP + Bicarbonate + Pyruvate => ADP + H+ + Oxaloacetate + Phosphate in the cytosol. Pyruvate carboxylase (EC 6.4.1.1), encoded by k141_23_8 or k141_27_26 or k141_6_3 or (k141_23_8 and k141_27_25) or (k141_27_25 and k141_27_26).
- Dihydrolipoamide + NAD+ => H+ + Lipoamide + NADH in the cytosol. Pyruvate dehydrogenase (dihydrolipoamide dehydrogenase) reversible (EC 1.8.1.4), encoded by k141_133_40 or k141_72_25 or k141_77_28.